One subsystem of Path2Models BMID000000141401, a genome-scale metabolic model of Salmonella paratyphi A (strain ATCC 9150 / SARB42): 51 reactions and 77 genes.
The model assigns no subsystems; reactions are grouped by the KEGG pathway of their KEGG reaction, so a group may be only a fragment of its pathway. Arrows are two-way because the pipeline did not curate directions.

- H(+) + GDP-4-dehydro-6-deoxy-alpha-D-mannose(2-) + NADPH <-> GDP-beta-L-fucose(2-) + NADP(+) in the intracellular. GDP-L-fucose:NADP+ 4-oxidoreductase (3,5-epimerizing) (EC 1.1.1.271), encoded by SPA0758. KEGG R05692.
- H(+) + UDP-N-acetyl-3-O-(1-carboxylatovinyl)-alpha-D-glucosamine + NADPH <-> NADP(+) + UDP-N-acetyl-alpha-D-muramate in the intracellular. UDP-N-acetylmuramate:NADP+ oxidoreductase (EC 1.1.1.158), encoded by SPA3976 or MetaCyc_GH9O_5114_MONOMER. KEGG R03192.
- H(+) + CDP-4-dehydro-3,6-dideoxy-D-glucose(2-) + NADPH <-> NADP(+) + CDP-3,6-dideoxy-D-glucose(2-) in the intracellular. R04265 (EC 1.1.1.342), encoded by SPA0777. KEGG R04265.
- H(+) + CDP-4-dehydro-6-deoxy-D-glucose(2-) + NADPH <-> CDP-4-dehydro-3,6-dideoxy-D-glucose(2-) + H2O + NADP(+) in the intracellular. CDP-4-dehydro-3,6-dideoxy-D-glucose:NADP+ 3-oxydoreductase (EC 1.17.1.1), encoded by SPA0773 or SPA0776. KEGG R03392.
- H(+) + NADH(2-) + CDP-4-dehydro-6-deoxy-D-glucose(2-) <-> CDP-4-dehydro-3,6-dideoxy-D-glucose(2-) + H2O + NAD(+) in the intracellular. CDP-4-dehydro-3,6-dideoxy-D-glucose:NAD+ 3-oxydoreductase (EC 1.17.1.1), encoded by SPA0773 or SPA0776. KEGG R03391.
- H2O + UDP-D-glucose(2-) + 2 NAD(+) <-> 3 H(+) + 2 NADH(2-) + UDP-alpha-D-glucuronate(3-) in the intracellular. UDP-glucose:NAD+ 6-oxidoreductase (EC 1.1.1.22), encoded by SPA0791. KEGG R00286.
- H2O + 2 NAD(+) + UDP-N-acetyl-alpha-D-mannosamine <-> 3 H(+) + 2 NADH(2-) + UDP-N-acetyl-alpha-D-mannosaminouronate in the intracellular. UDP-N-acetyl-D-mannosamine:NAD+ 1-oxidoreductase (EC 1.1.1.336), encoded by SPA3761. KEGG R03317.
- H(+) + NADH(2-) + UDP-N-acetyl-3-O-(1-carboxylatovinyl)-alpha-D-glucosamine <-> UDP-N-acetyl-alpha-D-muramate + NAD(+) in the intracellular. UDP-N-acetylmuramate:NADP+ oxidoreductase (EC 1.1.1.158), encoded by SPA3976. KEGG R03191.
- NAD(+) + UDP-alpha-D-glucuronate(3-) <-> NADH(2-) + CO(2) + UDP-beta-L-threo-pentopyranos-4-ulose(2-) in the intracellular. R07658 (EC 1.1.1.305), encoded by SPA0564 or MetaCyc_GH9O_680_MONOMER. KEGG R07658.
- UDP-4-amino-4-deoxy-beta-L-arabinose + 2-oxoglutarate <-> UDP-beta-L-threo-pentopyranos-4-ulose(2-) + L-glutamate in the intracellular. R07659 (EC 2.6.1.87), encoded by SPA0566 or MetaCyc_GH9O_682_MONOMER. KEGG R07659.
- L-glutamine zwitterion + beta-D-fructofuranose 6-phosphate(2-) <-> 2-ammonio-2-deoxy-D-glucopyranose 6-phosphate(1-) + L-glutamate in the intracellular. L-glutamine:D-fructose-6-phosphate isomerase (deaminating) (EC 2.6.1.16), encoded by SPA3700 or SPA1629 or SPA2057 or MetaCyc_GH9O_4792_MONOMER. KEGG R00768.
- H2O + 2-ammonio-2-deoxy-D-glucopyranose 6-phosphate(1-) <-> NH4(+) + beta-D-fructofuranose 6-phosphate(2-) in the intracellular. D-glucosamine-6-phosphate aminohydrolase (ketol isomerizing) (EC 3.5.99.6), encoded by SPA2057 or SPA1629 or SPA3700 or MetaCyc_GH9O_2855_MONOMER. KEGG R00765.
- beta-D-fructofuranose 6-phosphate(2-) <-> alpha-D-glucose 6-phosphate(2-) in the intracellular. alpha-D-Glucose 6-phosphate ketol-isomerase (EC 5.3.1.9), encoded by SPA4038 or MetaCyc_GH9O_5189_MONOMER. KEGG R02740.
- 2 H(+) + alpha-D-glucose 6-phosphate(2-) + Protein histidine <-> D-glucopyranose + Protein N(pi)-phospho-L-histidine in the intracellular. Protein-N(pai)-phosphohistidine:sugar N(pai)-phosphotransferase (EC 2.7.1.69), encoded by SPA0432 or SPA1648. KEGG R02738.
- 2 H(+) + D-mannopyranose 6-phosphate(2-) + Protein histidine <-> D-mannopyranose + Protein N(pi)-phospho-L-histidine in the intracellular. Protein-N(pai)-phosphohistidine:sugar N(pai)-phosphotransferase (EC 2.7.1.69), encoded by SPA1041 or SPA1042 or SPA1043 or SPA3619 or SPA3620 or SPA3621 or SPA3622. KEGG R02630.
- 2 H(+) + N-acetyl-beta-muramate 6-phosphate + Protein histidine <-> N-acetylmuramate + Protein N(pi)-phospho-L-histidine in the intracellular. Protein-N(pai)-phosphohistidine:sugar N(pai)-phosphotransferase (EC 2.7.1.69), encoded by SPA0432. KEGG R08559.
- 2 H(+) + N-acetyl-D-glucosamine 6-phosphate + Protein histidine <-> N-acetyl-D-glucosamine + Protein N(pi)-phospho-L-histidine in the intracellular. Protein-N(pai)-phosphohistidine:sugar N(pai)-phosphotransferase (EC 2.7.1.69), encoded by SPA2056. KEGG R05199.
- H(+) + N-acetyl-D-glucosamine 6-phosphate + ADP <-> N-acetyl-D-glucosamine + ATP in the intracellular. D-Mannitol:NAD+ 2-oxidoreductase (EC 2.7.1.59), encoded by SPA1630. KEGG R01201.
- N,N'-diacetylchitobiose + H2O <-> 2 N-acetyl-D-glucosamine in the intracellular. chitobiose N-acetylglucosaminohydrolase (EC 3.2.1.52), encoded by SPA1642 or MetaCyc_GH9O_2310_MONOMER. KEGG R00022, R06141.
- H(+) + D-mannopyranose 6-phosphate(2-) + ADP <-> D-mannopyranose + ATP in the intracellular. ATP:D-mannose 6-phosphotransferase (EC 2.7.1.1, 2.7.1.7), encoded by SPA1041 or SPA1042 or SPA1043 or SPA3619 or SPA3620 or SPA3621 or SPA3622. KEGG R01326.
- alpha-D-glucose 6-phosphate(2-) <-> alpha-D-glucose 1-phosphate(2-) in the intracellular. alpha-D-Glucose 1-phosphate 1,6-phosphomutase (EC 5.4.2.10, 5.4.2.2, 5.4.2.5, 5.4.2.6, 5.4.2.8), encoded by SPA2043 or MetaCyc_GH9O_2836_MONOMER. KEGG R00959.
- H(+) + diphosphate(3-) + UDP-D-glucose(2-) <-> H(+) + UTP (3-) + alpha-D-glucose 1-phosphate(2-) in the intracellular. UTP:alpha-D-glucose-1-phosphate uridylyltransferase (EC 2.7.7.9), encoded by SPA1126 or MetaCyc_GH9O_930_MONOMER or MetaCyc_GH9O_1487_MONOMER. KEGG R00289.
- alpha-D-galactose 1-phosphate(2-) + UDP-D-glucose(2-) <-> alpha-D-glucose 1-phosphate(2-) + UDP-alpha-D-galactose in the intracellular. UDP-glucose:alpha-D-galactose-1-phosphate uridylyltransferase (EC 2.7.7.12), encoded by SPA1977 or MetaCyc_GH9O_2743_MONOMER. KEGG R00955.
- H(+) + diphosphate(3-) + CDP-D-glucose(2-) <-> H(+) + CTP(3-) + alpha-D-glucose 1-phosphate(2-) in the intracellular. CTP:alpha-D-glucose-1-phosphate cytidylyltransferase (EC 2.7.7.33), encoded by SPA0774. KEGG R00956.
- H(+) + ATP + alpha-D-glucose 1-phosphate(2-) <-> diphosphate(3-) + ADP-D-glucose in the intracellular. ATP:alpha-D-glucose-1-phosphate adenylyltransferase (EC 2.7.7.27), encoded by SPA3387 or MetaCyc_GH9O_4380_MONOMER. KEGG R00948.
- H(+) + GTP + alpha-D-mannose 1-phosphate(2-) <-> diphosphate(3-) + GDP-alpha-D-mannose in the intracellular. GTP:alpha-D-mannose-1-phosphate guanylyltransferase (EC 2.7.7.13), encoded by SPA0761 or SPA0787 or MetaCyc_GH9O_923_MONOMER. KEGG R00885.
- H2O + GDP-4-dehydro-6-deoxy-alpha-D-mannose(2-) <-> GDP-alpha-D-mannose in the intracellular. GDP-mannose 4,6-hydro-lyase (GDP-4-dehydro-6-deoxy-D-mannose-forming) (EC 4.2.1.47), encoded by SPA0757. KEGG R00888.
- H(+) + GDP-alpha-D-mannose + phosphate <-> H(+) + GDP(2-) + alpha-D-mannose 1-phosphate(2-) in the intracellular. GDP:D-mannose-1-phosphate guanylyltransferase (EC 2.7.7.22), encoded by SPA0761 or SPA0787. KEGG R00883.
- alpha-D-mannose 1-phosphate(2-) <-> D-mannopyranose 6-phosphate(2-) in the intracellular. D-mannose 6-phosphate 1,6-phosphomutase (EC 5.4.2.8), encoded by SPA0762 or SPA0788 or MetaCyc_GH9O_924_MONOMER. KEGG R01818.
- beta-D-fructofuranose 6-phosphate(2-) <-> D-mannopyranose 6-phosphate(2-) in the intracellular. D-mannose-6-phosphate aldose-ketose-isomerase (EC 5.3.1.8), encoded by SPA1388 or MetaCyc_GH9O_1849_MONOMER. KEGG R00772, R01819.
- H(+) + diphosphate(3-) + UDP-N-acetyl-alpha-D-glucosamine(2-) <-> H(+) + UTP (3-) + N-acetyl-alpha-D-glucosamine 1-phosphate(2-) in the intracellular. UTP:N-acetyl-alpha-D-glucosamine-1-phosphate uridylyltransferase (EC 2.7.7.23), encoded by SPA3701 or MetaCyc_GH9O_4793_MONOMER. KEGG R00416.
- H(+) + CoA + N-acetyl-alpha-D-glucosamine 1-phosphate(2-) <-> acetyl-CoA(4-) + alpha-D-glucosamine 1-phosphate(1-) in the intracellular. Acetyl-CoA:D-glucosamine-1-phosphate N-acetyltransferase (EC 2.3.1.157), encoded by SPA3701 or MetaCyc_GH9O_4793_MONOMER. KEGG R05332.
- H(+) + CoA + N-acetyl-D-glucosamine 6-phosphate <-> acetyl-CoA(4-) + 2-ammonio-2-deoxy-D-glucopyranose 6-phosphate(1-) in the intracellular. acetyl-CoA:D-glucosamine-6-phosphate N-acetyltransferase (EC 2.3.1.4), encoded by SPA2058. KEGG R02058.
- H2O + N-acetyl-D-glucosamine 6-phosphate <-> acetate + 2-ammonio-2-deoxy-D-glucopyranose 6-phosphate(1-) in the intracellular. N-Acetyl-D-glucosamine-6-phosphate amidohydrolase (EC 3.5.1.25), encoded by SPA2058 or MetaCyc_GH9O_2856_MONOMER. KEGG R02059.
- alpha-D-glucosamine 1-phosphate(1-) <-> 2-ammonio-2-deoxy-D-glucopyranose 6-phosphate(1-) in the intracellular. D-Glucosamine 1-phosphate 1,6-phosphomutase (EC 5.4.2.10, 5.4.2.2), encoded by SPA3161 or MetaCyc_GH9O_4098_MONOMER. KEGG R02060.
- H(+) + diphosphate(3-) + UDP-alpha-D-galactose <-> H(+) + UTP (3-) + alpha-D-galactose 1-phosphate(2-) in the intracellular. UTP:alpha-D-galactose-1-phosphate uridylyltransferase (EC 2.7.7.10), encoded by SPA1977 or MetaCyc_GH9O_2743_MONOMER. KEGG R00502.
- H(+) + alpha-D-galactose 1-phosphate(2-) + ADP <-> ATP + D-galactopyranose in the intracellular. ATP:D-galactose 1-phosphotransferase (EC 2.7.1.6), encoded by SPA1978. KEGG R01092.
- UDP-D-glucose(2-) <-> UDP-alpha-D-galactose in the intracellular. UDP-glucose 4-epimerase (EC 5.1.3.2), encoded by SPA1976 or MetaCyc_GH9O_2742_MONOMER. KEGG R00291.
- H(+) + alpha-D-glucose 6-phosphate(2-) + ADP <-> ATP + alpha-D-glucose in the intracellular. ATP:alpha-D-glucose 6-phosphotransferase (EC 2.7.1.1, 2.7.1.2), encoded by SPA0457. KEGG R01786.
- an oligophosphate + alpha-D-glucose <-> an oligophosphate + alpha-D-glucose 6-phosphate(2-) in the intracellular. Polyphosphate:D-glucose 6-phosphotransferase (EC 2.7.1.63), encoded by SPA0457. KEGG R02189.
- H(+) + ADP + beta-D-fructofuranose 6-phosphate(2-) <-> beta-D-fructofuranose + ATP in the intracellular. ATP:D-fructose 6-phosphotransferase (EC 2.7.1.1, 2.7.1.4), encoded by SPA2330 or SPA3909. KEGG R00760, R00867.
- H2O + UDP-N-acetyl-alpha-D-glucosamine(2-) <-> H(+) + UDP + N-acetyl-alpha-D-mannosamine in the intracellular. UDP-N-acetyl-D-glucosamine 2-epimerase (EC 3.2.1.-, 3.2.1.183, 5.1.3.14), encoded by SPA3760. KEGG R00414.
- H(+) + N-acetyl-D-mannosamine-6-phosphate + ADP <-> ATP + N-acetyl-alpha-D-mannosamine in the intracellular. ATP:N-acyl-D-mannosamine 6-phosphotransferase (EC 2.7.1.59, 2.7.1.60), encoded by SPA3204. KEGG R02705.
- pyruvate + N-acetyl-alpha-D-mannosamine <-> N-acetylneuraminate in the intracellular. D-Mannitol:NAD+ 2-oxidoreductase (EC 4.1.3.3), encoded by SPA3207. KEGG R01811.
- H(+) + UDP-4-deoxy-4-formamido-beta-L-arabinose + (6S)-5,6,7,8-tetrahydrofolate <-> UDP-4-amino-4-deoxy-beta-L-arabinose + 10-formyltetrahydrofolate(2-) in the intracellular. R07660 (EC 2.1.2.13), encoded by SPA0564 or MetaCyc_GH9O_680_MONOMER. KEGG R07660.
- UDP-4-deoxy-4-formamido-beta-L-arabinose + ditrans,octacis-undecaprenyl phosphate <-> 4-deoxy-4-formamido-alpha-L-arabinopyranosyl di-trans,octa-cis-undecaprenyl phosphate + UDP in the intracellular. UDP-4-deoxy-4-formamido-L-arabinose:undecaprenyl-phosphate 4-deoxy-4-formamido-L-arabinosyltransferase (EC 2.4.2.-, 2.7.8.30, 2.7.8.-), encoded by SPA0565. KEGG R07661.
- UDP-N-acetyl-alpha-D-glucosamine(2-) <-> UDP-N-acetyl-alpha-D-mannosamine in the intracellular. UDP-N-acetyl-D-glucosamine 2-epimerase (EC 5.1.3.14), encoded by SPA3760 or MetaCyc_GH9O_4855_MONOMER. KEGG R00420.
- UDP-N-acetyl-alpha-D-glucosamine(2-) + phosphoenolpyruvate <-> UDP-N-acetyl-3-O-(1-carboxylatovinyl)-alpha-D-glucosamine + phosphate in the intracellular. Phosphoenolpyruvate:UDP-N-acetyl-D-glucosamine 1-carboxyvinyl-transferase (EC 2.5.1.7), encoded by SPA3174 or MetaCyc_GH9O_4114_MONOMER. KEGG R00660.
- N-acetyl-D-glucosamine 6-phosphate <-> N-acetyl-D-mannosamine-6-phosphate in the intracellular. N-Acetyl-D-glucosamine 6-phosphate 2-epimerase (EC 5.1.3.9), encoded by SPA1722 or SPA3205 or MetaCyc_GH9O_2408_MONOMER or MetaCyc_GH9O_4151_MONOMER. KEGG R02087.
- (R)-lactate + N-acetyl-D-glucosamine 6-phosphate <-> N-acetyl-beta-muramate 6-phosphate + H2O in the intracellular. N-acetylmuramate 6-phosphate hydro-lyase (N-acetyl-D-glucosamine 6-phosphate forming) (EC 4.2.1.126), encoded by SPA0294 or MetaCyc_GH9O_353_MONOMER. KEGG R08555.
- CDP-4-dehydro-6-deoxy-D-glucose(2-) + H2O <-> CDP-D-glucose(2-) in the intracellular. CDPglucose 4,6-hydro-lyase (EC 4.2.1.45), encoded by SPA0775. KEGG R02426.

Subsystem: Amino sugar and nucleotide sugar metabolism